One subsystem of iJN1463_naringenin_corrected (SBGlab/introduccion_a_FLYCOP), a genome-scale metabolic model of Pseudomonas putida KT2440: 3 reactions and 3 genes.
The model file names no subsystems; reactions are grouped by the subsystem or pathway that their identifiers have in BiGG, VMH, KEGG or MetaCyc, so a group may be only a fragment of its pathway.

reaction | equation | compartment | EC | gene rule | PMID
HCO3 equilibration reaction | CO2 + H2O ⇌ H+ + Bicarbonate | cytosol | 4.2.1.1 | PP_0100 | -
3-HYDROXYBUTYRATE-DEHYDROGENASE-RXN | (R)-3-Hydroxybutanoate + Nicotinamide adenine dinucleotide ⇌ Acetoacetate + H+ + Nicotinamide adenine dinucleotide - reduced | cytosol | 1.1.1.30 | PP_3073 | -
R R  butanediol dehydrogenase | R R 2 3 Butanediol + Nicotinamide adenine dinucleotide ⇌ R Acetoin + H+ + Nicotinamide adenine dinucleotide - reduced | cytosol | 1.1.1.4 | PP_0552 | -

Subsystem: Butanoate metabolism